One subsystem of 72759.16 (emmamglass/PATHGENN), a genome-scale metabolic model of Staphylococcus aureus: 6 reactions and 1 gene.
The model file names no subsystems; reactions are grouped by the subsystem or pathway that their identifiers have in BiGG, VMH, KEGG or MetaCyc, so a group may be only a fragment of its pathway.
Identifiers like sau:SA1864 are KEGG genes, often of other species, which seem to stand in for this genome's matching genes.

1. 2-(2'-methylthio)ethylmalate hydroxymutase, EC 5.4.4.-
   2-(2'-Methylthio)ethylmalate <=> 3-(2'-Methylthio)ethylmalate  (cytosol)
   Genes: sau:SA1864

2. 2-(3'-methylthio)heptylmalate hydroxymutase, EC 5.4.4.-
   2-(7'-Methylthio)heptylmalate <=> 3-(7'-Methylthio)heptylmalate  (cytosol)
   Genes: sau:SA1864

3. 2-(3'-methylthio)butylmalate hydroxymutase, EC 5.4.4.-
   2-(4'-Methylthio)butylmalate <=> 3-(4'-Methylthio)butylmalate  (cytosol)
   Genes: sau:SA1864

4. 2-(3'-methylthio)pentylmalate hydroxymutase, EC 5.4.4.-
   2-(5'-Methylthio)pentylmalate <=> 3-(5'-Methylthio)pentylmalate  (cytosol)
   Genes: sau:SA1864

5. 2-(3'-methylthio)hexylmalate hydroxymutase, EC 5.4.4.-
   2-(6'-Methylthio)hexylmalate <=> 3-(6'-Methylthio)hexylmalate  (cytosol)
   Genes: sau:SA1864

6. 2-(3'-methylthio)propylmalate hydroxymutase, EC 5.4.4.-
   2-(3'-Methylthio)propylmalate <=> 3-(3'-Methylthio)propylmalate  (cytosol)
   Genes: sau:SA1864

Subsystem: Glucosinolate biosynthesis